One subsystem of Generated by homology with MetaCyc database (JunGeng/Microbiota-D3), a genome-scale metabolic model of Bacteroides xylanisolvens: 3 reactions and 5 genes.

1. carbamoyl phosphate synthase;carbamoyl-phosphate synthetase;carbamoyl phosphate synthetase;glutamine-dependent carbamoyl-phosphate synthase;carbamoyl-phosphate synthase (glutamine-hydrolysing), EC 6.3.5.5
   2 ATP + L-glutamine + hydrogencarbonate + H2O → 2 ADP + carbamoyl phosphate + L-glutamate + 2 H+ + phosphate  (system)
   Genes: WP_117809165.1 or WP_120069181.1 or WP_141409354.1

2. aspartate carbamoyltransferase;aspartate transcarbamylase, EC 2.1.3.2
   carbamoyl phosphate + L-aspartate ⇌ N-carbamoyl-L-aspartate + H+ + phosphate  (system)
   Genes: pyrI [WP_004303448.1] or WP_117809165.1 or WP_120069181.1 or WP_141409354.1

3. orotate phosphoribosyltransferase, EC 2.4.2.10
   orotidine 5'-phosphate + diphosphate ⇌ orotate + 5-phospho-alpha-D-ribose 1-diphosphate  (system)
   Genes: WP_004313008.1

Subsystem: UMP biosynthesis I